One subsystem of 861.5 (emmamglass/Bacterial_Pathogens_GENRE_Database), a genome-scale metabolic model of Fusobacterium ulcerans: 4 reactions and 1 gene.
The model file names no subsystems; reactions are grouped by the subsystem or pathway that their identifiers have in BiGG, VMH, KEGG or MetaCyc, so a group may be only a fragment of its pathway.
The model names genes by KEGG entries, such as ful:C4N20_09600. These are probably homologs, not this organism's own genes.

1. Glycochenodeoxycholate amidohydrolase, EC 3.5.1.24
   Glycochenodeoxycholate + H2O ⇌ Chenodiol + Glycine  (cytosol)
   Genes: ful:C4N20_09600

2. Glycocholate amidohydrolase, EC 3.5.1.24
   Glycocholate + H2O ⇌ Cholate + Glycine  (cytosol)
   Genes: ful:C4N20_09600

3. Taurocholate amidohydrolase, EC 3.5.1.24
   Taurocholate + H2O ⇌ Taurine + Cholate  (cytosol)
   Genes: ful:C4N20_09600

4. chenodeoxycholoyltaurine amidohydrolase, EC 3.5.1.24, 3.5.1.74
   Taurochenodeoxycholate + H2O ⇌ Taurine + Chenodiol  (cytosol)
   Genes: ful:C4N20_09600

Subsystem: Primary bile acid biosynthesis